Lysine biosynthesis in [Firmicutes] bacterium CAG:449 (metagenomic species pangenome msp_0886)
Subsystem of Gut microbiome atlas model msp_0886, a genome-scale metabolic model of [Firmicutes] bacterium CAG:449 (metagenomic species pangenome msp_0886). It holds 11 reactions.
The model file names no subsystems; reactions are grouped by the subsystem or pathway that their identifiers have in BiGG, VMH, KEGG or MetaCyc, so a group may be only a fragment of its pathway.

1. N6-Acetyl-LL-2,6-diaminoheptanedioate amidohydrolase (rxn01972), EC 3.5.1.47
   H2O + N-acetyl-LL-2,6-diaminopimelate => Acetate + LL-2,6-Diaminopimelate  (cytosol)

2. N-Succinyl-LL-2,6-diaminoheptanedioate amidohydrolase (rxn01973), EC 3.5.1.18
   H2O + N-Succinyl-L-2,6-diaminopimelate <=> Succinate + LL-2,6-Diaminopimelate  (cytosol)

3. LL-2,6-Diaminoheptanedioate 2-epimerase (rxn01974), EC 5.1.1.7
   LL-2,6-Diaminopimelate <=> meso-2,6-Diaminopimelate  (cytosol)

4. UDP-N-acetylmuramoyl-L-alanyl-D-glutamate:meso-2,6- (rxn02011), EC 6.3.2.13
   ATP + meso-2,6-Diaminopimelate + UDP-N-acetylmuramoyl-L-alanyl-D-glutamate => ADP + Phosphate + H+ + UDP-N-acetylmuramoyl-L-alanyl-D-gamma-glutamyl-meso-2-6-diaminopimelate  (cytosol)

5. UDP-N-acetylmuramoyl-L-alanyl-D-glutamyl-meso-2,6- (rxn03164), EC 6.3.2.10, 6.3.2.15
   ATP + Ala-Ala + UDP-N-acetylmuramoyl-L-alanyl-D-gamma-glutamyl-meso-2-6-diaminopimelate => ADP + Phosphate + H+ + UDP-N-acetylmuramoyl-L-alanyl-D-glutamyl-6-carboxy-L-lysyl-D-alanyl- D-alanine  (cytosol)

6. LL-2,6-diaminoheptanedioate:2-oxoglutarate aminotransferase (rxn07441), EC 2.6.1.83
   2-Oxoglutarate + LL-2,6-Diaminopimelate => H2O + L-Glutamate + H+ + tetrahydrodipicolinate  (cytosol)

7. Acetyl-L,L-diaminopimelate aminotransferase (rxn03086), EC 2.6.1.-
   2-Oxoglutarate + N-acetyl-LL-2,6-diaminopimelate <=> L-Glutamate + L-2-Acetamido-6-oxopimelate  (cytosol)

8. Acetyl-CoA:L-2,3,4,5-tetrahydrodipicolinate N2-acetyltransferase (rxn03030), EC 2.3.1.89
   H2O + Acetyl-CoA + tetrahydrodipicolinate <=> CoA + L-2-Acetamido-6-oxopimelate  (cytosol)

9. 2,3,4,5-Tetrahydrodipicolinate:NAD+ oxidoreductase (rxn02928), EC 1.3.1.26
   NAD + tetrahydrodipicolinate <=> NADH + H+ + Dihydrodipicolinate  (cytosol)

10. 2,3,4,5-Tetrahydrodipicolinate:NADP+ oxidoreductase (rxn02929), EC 1.3.1.26
   NADP + tetrahydrodipicolinate <=> NADPH + H+ + Dihydrodipicolinate  (cytosol)

11. Succinyl-CoA:2,3,4,5-tetrahydropyridine-2,6-dicarboxylate (rxn03031), EC 2.3.1.117
   CoA + N-Succinyl-L-2-amino-6-oxopimelate => H2O + Succinyl-CoA + tetrahydrodipicolinate  (cytosol)